Nitrotoluene degradation in Francisella sp. (strain TX077308)
Subsystem of Path2Models BMID000000141183, a genome-scale metabolic model of Francisella sp. (strain TX077308). It holds 3 reactions and 1 gene.
The model assigns no subsystems; reactions are grouped by the KEGG pathway of their KEGG reaction, so a group may be only a fragment of its pathway. Arrows are two-way because the pipeline did not curate directions.

1. R08042 (MNXR17785_i), EC 1.-.-.-
   H2O + 2-hydroxylamino-4,6-dinitrotoluene + 2 NAD(+) <=> 2 H(+) + 2 NADH(2-) + 2,4,6-trinitrotoluene  (intracellular)
   Genes: F7308_0210
   KEGG R08042

2. R08017 (MNXR17762_i), EC 1.-.-.-
   2 H(+) + 2 NADH(2-) + 2,4,6-trinitrotoluene <=> 4-hydroxylamino-2,6-dinitrotoluene + H2O + 2 NAD(+)  (intracellular)
   Genes: F7308_0210
   KEGG R08017

3. R08014 (MNXR8970_i), EC 1.-.-.-, 1.7.1.-
   2 H(+) + 2,4,6-trinitrotoluene + 2 NADPH <=> 4-hydroxylamino-2,6-dinitrotoluene + H2O + 2 NADP(+)  (intracellular)
   Genes: F7308_0210
   KEGG R08014